NaH1_transposed_filled_constrained (YahyaFarooqi/AntiGEM): Fatty Acid Degradation
Organism: Bacillus subtilis subsp. subtilis str. 168
5 reactions and 9 genes.
The model file names no subsystems; reactions are grouped by the subsystem or pathway that their identifiers have in BiGG, VMH, KEGG or MetaCyc, so a group may be only a fragment of its pathway.

1. Acyl-CoA dehydrogenase (hexanoyl-CoA) (ACOAD2), EC 1.3.1.44
   H+ + Trans-Hex-2-enoyl-CoA + NADH -> Hexanoyl-CoA (n-C6:0CoA) + NAD+  (cytosol)
   Genes: acdA or mmgC

2. Acyl-CoA dehydrogenase (butanoyl-CoA) (ACOAD1), EC 1.3.1.44, 1.3.99.2, 1.3.1.9
   Crotonoyl-CoA + H+ + NADH -> Butanoyl-CoA + NAD+  (cytosol)
   Genes: fadE or mmgC or acdA or ldeJ or ydbM

3. Acyl-CoA dehydrogenase (octanoyl-CoA) (ACOAD3), EC 1.3.99.3
   H+ + NADH + Trans-Oct-2-enoyl-CoA -> NAD+ + Octanoyl-CoA (n-C8:0CoA)  (cytosol)
   Genes: mmgC or acdA

4. Acyl-CoA dehydrogenase (tetradecanoyl-CoA) (ACOAD6), EC 1.3.99.3
   H+ + NADH + Trans-Tetradec-2-enoyl-CoA -> NAD+ + Tetradecanoyl-CoA (n-C14:0CoA)  (cytosol)
   Genes: acdA or mmgC

5. Fatty acid  CoA ligase  octadecanoate (FACOAL180_2), EC 6.2.1.3
   ATP + CoA + Octadecanoate (n-C18:0) -> AMP + Diphosphate + Stearyl CoA n C180CoA  (cytosol)
   Genes: lcfB or yhfT or ldeI or lcfA

Genes: acdA, mmgC, fadE, ldeJ, ydbM, lcfB, yhfT, ldeI, lcfA